Phenylalanine metabolism in Butyrivibrio fibrisolvens 16/4
Subsystem of Path2Models BMID000000142299, a genome-scale metabolic model of Butyrivibrio fibrisolvens 16/4. It holds 6 reactions and 5 genes.
The model assigns no subsystems; reactions are grouped by the KEGG pathway of their KEGG reaction, so a group may be only a fragment of its pathway. Arrows are two-way because the pipeline did not curate directions.

reaction | equation | compartment | EC | gene rule | PMID
MNXR2997_i: 4-hydroxy-2-oxopentanoate pyruvate-lyase (acetaldehyde-forming) | pyruvate + acetaldehyde ⇌ 4-hydroxy-2-oxopentanoate | intracellular | 4.1.3.39 | CIY_16940 or CIY_27770 | -
MNXR32168_i: L-Phenylalanine:2-oxoglutarate aminotransferase | 2-oxoglutarate + L-phenylalanine ⇌ keto-phenylpyruvate + L-glutamate | intracellular | 2.6.1.1, 2.6.1.24, 2.6.1.42, 2.6.1.5, 2.6.1.57, 2.6.1.58, 2.6.1.60, 2.6.1.7, 2.6.1.9 | CIY_23080 or CIY_29840 | -
MNXR7121_i: L-phenylalanine:NAD+ oxidoreductase (deaminating) | H2O + NAD(+) + L-phenylalanine ⇌ H(+) + NADH(2-) + NH4(+) + keto-phenylpyruvate | intracellular | 1.4.1.20, 1.4.1.9 | CIY_23080 or CIY_29840 | -
MNXR60328_i: (S)-3-hydroxyacyl-CoA:NAD+ oxidoreductase | H(+) + NADH(2-) + 3-oxoadipyl-CoA(5-) ⇌ 3-hydroxyadipyl-CoA + NAD(+) | intracellular | 1.1.1.157, 1.1.1.35 | CIY_01190 | -
MNXR10200_i: L-Phenylalanine:oxygen oxidoreductase (deaminating) | H2O + dioxygen + L-phenylalanine ⇌ NH4(+) + keto-phenylpyruvate + hydrogen peroxide | intracellular | 1.4.3.2 | CIY_23080 or CIY_29840 | -
MNXR8072_i: L-phenylalanine:pyruvate aminotransferase | pyruvate + L-phenylalanine ⇌ keto-phenylpyruvate + L-alanine zwitterion | intracellular | 2.6.1.58 | CIY_23080 or CIY_29840 | -

Genes: CIY_16940, CIY_27770, CIY_23080, CIY_29840, CIY_01190